Pathway: Terpenoid backbone biosynthesis - Bacillus sp. BS34A
KEGG pathway bacl00900
Organism: Bacillus sp. BS34A (Prokaryotes > Bacteria > Bacilli > Bacillus)
The steps and any description are KEGG's general ones. This genome's genes are matched to them by orthology.
Class: Metabolism > Metabolism of terpenoids and polyketides

[C5 isoprenoid biosynthesis, non-mevalonate pathway (module M00096, complete in this genome)]
1. D-Glyceraldehyde 3-phosphate + Pyruvate <=> 1-Deoxy-D-xylulose 5-phosphate. Pyruvate + D-Glyceraldehyde 3-phosphate <=> 1-Deoxy-D-xylulose 5-phosphate + CO2 (R05636, EC 2.2.1.7). Catalysed by 1-deoxy-D-xylulose-5-phosphate synthase: dxs (BS34A_26640).
2. 1-Deoxy-D-xylulose 5-phosphate => 2-C-Methyl-D-erythritol 4-phosphate. 2-C-Methyl-D-erythritol 4-phosphate + NADP+ <=> 1-Deoxy-D-xylulose 5-phosphate + NADPH + H+ (R05688, EC 1.1.1.267). Catalysed by 1-deoxy-D-xylulose-5-phosphate reductoisomerase: dxr (BS34A_18230).
3. 2-C-Methyl-D-erythritol 4-phosphate => 4-(Cytidine 5'-diphospho)-2-C-methyl-D-erythritol. 2-C-Methyl-D-erythritol 4-phosphate + CTP <=> 4-(Cytidine 5'-diphospho)-2-C-methyl-D-erythritol + Diphosphate (R05633, EC 2.7.7.60). Catalysed by 2-C-methyl-D-erythritol 4-phosphate cytidylyltransferase: ispD (BS34A_01240).
4. 4-(Cytidine 5'-diphospho)-2-C-methyl-D-erythritol => 2-Phospho-4-(cytidine 5'-diphospho)-2-C-methyl-D-erythritol. 4-(Cytidine 5'-diphospho)-2-C-methyl-D-erythritol + ATP <=> 2-Phospho-4-(cytidine 5'-diphospho)-2-C-methyl-D-erythritol + ADP (R05634, EC 2.7.1.148). Catalysed by 4-diphosphocytidyl-2-C-methyl-D-erythritol kinase: ipk (BS34A_00630).
5. 2-Phospho-4-(cytidine 5'-diphospho)-2-C-methyl-D-erythritol => 2-C-Methyl-D-erythritol 2,4-cyclodiphosphate. 2-Phospho-4-(cytidine 5'-diphospho)-2-C-methyl-D-erythritol <=> 2-C-Methyl-D-erythritol 2,4-cyclodiphosphate + CMP (R05637, EC 4.6.1.12). Catalysed by 2-C-methyl-D-erythritol 2,4-cyclodiphosphate synthase: ispF (BS34A_01250).
6. 2-C-Methyl-D-erythritol 2,4-cyclodiphosphate => 1-Hydroxy-2-methyl-2-butenyl 4-diphosphate. 2-C-Methyl-D-erythritol 2,4-cyclodiphosphate + 2 Reduced ferredoxin <=> 1-Hydroxy-2-methyl-2-butenyl 4-diphosphate + H2O + 2 Oxidized ferredoxin (R08689, EC 1.17.7.1). Catalysed by (E)-4-hydroxy-3-methylbut-2-enyl-diphosphate synthase: ispG (BS34A_27480). Alternatively: 1-Hydroxy-2-methyl-2-butenyl 4-diphosphate + H2O + Oxidized flavodoxin <=> 2-C-Methyl-D-erythritol 2,4-cyclodiphosphate + Reduced flavodoxin (R10859, EC 1.17.7.3). Catalysed by (E)-4-hydroxy-3-methylbut-2-enyl-diphosphate synthase: ispG.
7. 1-Hydroxy-2-methyl-2-butenyl 4-diphosphate => Isopentenyl diphosphate. 1-Hydroxy-2-methyl-2-butenyl 4-diphosphate + 2 Reduced ferredoxin + 2 H+ <=> Isopentenyl diphosphate + 2 Oxidized ferredoxin + H2O (R05884, EC 1.17.7.4). Catalysed by 4-hydroxy-3-methylbut-2-en-1-yl diphosphate reductase: ispH (BS34A_27570).
8. Isopentenyl diphosphate <=> Dimethylallyl diphosphate (R01123, EC 5.3.3.2). Catalysed by isopentenyl-diphosphate Delta-isomerase: fni (BS34A_25180).

[C10-C20 isoprenoid biosynthesis, bacteria (module M00364, complete in this genome)]
1. Dimethylallyl diphosphate + Isopentenyl diphosphate => Geranyl diphosphate. Dimethylallyl diphosphate + Isopentenyl diphosphate <=> Diphosphate + Geranyl diphosphate (R01658, EC 2.5.1.1). Catalysed by geranylgeranyl diphosphate synthase, type II: ispA_2 (BS34A_26660).
2. Geranyl diphosphate + Isopentenyl diphosphate => trans,trans-Farnesyl diphosphate. Geranyl diphosphate + Isopentenyl diphosphate <=> Diphosphate + trans,trans-Farnesyl diphosphate (R02003, EC 2.5.1.10). Catalysed by geranylgeranyl diphosphate synthase, type II: ispA_2.
3. trans,trans-Farnesyl diphosphate + Isopentenyl diphosphate => Geranylgeranyl diphosphate. trans,trans-Farnesyl diphosphate + Isopentenyl diphosphate <=> Diphosphate + Geranylgeranyl diphosphate (R02061, EC 2.5.1.29). Catalysed by geranylgeranyl diphosphate synthase, type II: ispA_2.

[Further reactions]
  Acetyl-CoA <=> Acetoacetyl-CoA. 2 Acetyl-CoA <=> CoA + Acetoacetyl-CoA (R00238, EC 2.3.1.9). Catalysed by acetyl-CoA C-acetyltransferase: mmgA (BS34A_26530), yhfS (BS34A_11490).
  trans-Anhydromevalonate 5-phosphate => Isopentenyl phosphate. trans-Anhydromevalonate 5-phosphate <=> Isopentenyl phosphate + CO2 (R12895, EC 4.1.1.126). Catalysed by flavin prenyltransferase: yclB (BS34A_04190).
  1-Hydroxy-2-methyl-2-butenyl 4-diphosphate => Dimethylallyl diphosphate. Dimethylallyl diphosphate + 2 Oxidized ferredoxin + H2O <=> 1-Hydroxy-2-methyl-2-butenyl 4-diphosphate + 2 Reduced ferredoxin + 2 H+ (R08210, EC 1.17.7.4). Catalysed by 4-hydroxy-3-methylbut-2-en-1-yl diphosphate reductase: ispH.
  trans,trans-Farnesyl diphosphate => di-trans,poly-cis-Undecaprenyl diphosphate. trans,trans-Farnesyl diphosphate + 8 Isopentenyl diphosphate <=> di-trans,poly-cis-Undecaprenyl diphosphate + 8 Diphosphate (R06447, EC 2.5.1.31). Catalysed by undecaprenyl diphosphate synthase: uppS (BS34A_18210).
  trans,trans-Farnesyl diphosphate => all-trans-Heptaprenyl diphosphate. trans,trans-Farnesyl diphosphate + 4 Isopentenyl diphosphate <=> all-trans-Heptaprenyl diphosphate + 4 Diphosphate (R09247, EC 2.5.1.30). Catalysed by heptaprenyl diphosphate synthase component 1: hepS (BS34A_25050); heptaprenyl diphosphate synthase component 2: hepT (BS34A_25030).

[Modules complete in this genome]
  C10-C20 isoprenoid biosynthesis, bacteria (M00364)
  C5 isoprenoid biosynthesis, non-mevalonate pathway (M00096)
